Cardiolipin Biosynthesis CL(i-15:0/i-18:0/a-21:0/i-22:0) (PW551611)

Organism: Mus musculus
Category: Metabolic
Propagated by homology from PW485025

Description:
Cardiolipin (CL) is an important component of the inner mitochondrial membrane where it constitutes about 20% of the total lipid composition. It is essential for the optimal function of numerous enzymes that are involved in mitochondrial energy metabolism (Wikipedia). Cardiolipin biosynthesis occurs mainly in the mitochondria, but there also exists an alternative synthesis route for CDP-diacylglycerol that takes place in the endoplasmic reticulum. This second route may supplement this pathway. All membrane-localized enzymes are coloured dark green in the image. First, dihydroxyacetone phosphate (or glycerone phosphate) from glycolysis is used by the cytosolic enzyme glycerol-3-phosphate dehydrogenase [NAD(+)] to synthesize sn-glycerol 3-phosphate. Second, the mitochondrial outer membrane enzyme glycerol-3-phosphate acyltransferase esterifies an acyl-group to the sn-1 position of sn-glycerol 3-phosphate to form 1-acyl-sn-glycerol 3-phosphate (lysophosphatidic acid or LPA). Third, the enzyme 1-acyl-sn-glycerol-3-phosphate acyltransferase converts LPA into phosphatidic acid (PA or 1,2-diacyl-sn-glycerol 3-phosphate) by esterifying an acyl-group to the sn-2 position of the glycerol backbone. PA is then transferred to the inner mitochondrial membrane to continue cardiolipin synthesis. Fourth, magnesium-dependent phosphatidate cytidylyltransferase catalyzes the conversion of PA into CDP-diacylglycerol. Fifth, CDP-diacylglycerol--glycerol-3-phosphate 3-phosphatidyltransferase synthesizes phosphatidylglycerophosphate (PGP). Sixth, phosphatidylglycerophosphatase and protein-tyrosine phosphatase dephosphorylates PGP to form phosphatidylglycerol (PG). Last, cardiolipin synthase catalyzes the synthesis of cardiolipin by transferring a phosphatidyl group from a second CDP-diacylglycerol to PG. It requires a divalent metal cation cofactor.

Reactions among these elements:
1. Dihydroxyacetone phosphate + NADH => Glycerol 3-phosphate + NAD; enzyme: Glycerol-3-phosphate dehydrogenase [NAD(+)], cytoplasmic (Gpd1)
2. Isopentadecanoyl-CoA + Glycerol 3-phosphate => Coenzyme A + LysoPA(i-15:0/0:0); enzyme: Glycerol-3-phosphate acyltransferase

Proteins:
Glycerol-3-phosphate dehydrogenase [NAD(+)], cytoplasmic (Gpd1, P13707); Glycerol-3-phosphate dehydrogenase [NAD(+)], cytoplasmic (Gpd1, Q5DTS5); 1-Acyl-sn-glycerol-3-phosphate acyltransferase epsilon (Agpat5, Q9D1E8); 1-acyl-sn-glycerol-3-phosphate acyltransferase epsilon (Agpat5, Q8CGN6); Phosphatidate cytidylyltransferase 2 (Cds2, Q99L43); Phosphatidate cytidylyltransferase 2 (Cds2, Q6NSU1); CDP-diacylglycerol--glycerol-3-phosphate 3-phosphatidyltransferase, mitochondrial (Pgs1, Q8BHF7); CDP-diacylglycerol--glycerol-3-phosphate 3-phosphatidyltransferase, mitochondrial (Pgs1, Q8R4R7); Phosphatidylglycerophosphatase and protein-tyrosine phosphatase 1 (Ptpmt1, Q66GT5); Phosphatidylglycerophosphatase and protein-tyrosine phosphatase 1 (Ptpmt1, Q9D622); Glycerol-3-phosphate acyltransferase; Cardiolipin synthase

Genes in the diagram:
Gpam, Crls1

Metabolites:
CDP-DG(a-21:0/i-22:0); CDP-DG(i-15:0/i-18:0); Coenzyme A; Cytidine monophosphate; Cytidine triphosphate; Dihydroxyacetone phosphate; Glycerol 3-phosphate; Hydrogen Ion; Isooctadecanoyl-CoA; Isopentadecanoyl-CoA; LysoPA(i-15:0/0:0); NAD; NADH; PG(16:0/16:0); Phosphate; Pyrophosphate; Water